Pseudomonas_aeruginosa_BLD18_SEED_model (liaochen1988/Source_code_for_Pseudomonas_Metabolomics_Paper): Methane metabolism
Organism: Pseudomonas aeruginosa
3 reactions and 4 genes.
The model file names no subsystems; reactions are grouped by the subsystem or pathway that their identifiers have in BiGG, VMH, KEGG or MetaCyc, so a group may be only a fragment of its pathway.

1. S-(hydroxymethyl)glutathione dehydrogenase (rxn04792_c0), EC 1.-.-.-, 1.1.1.284
   NAD + S-(Hydroxymethyl)glutathione <-> NADH + H+ + S-Formylglutathione  (cytosol_0)
   Genes: fig|287.6643.peg.1458

2. D-Fructose-1,6-bisphosphate 1-phosphohydrolase (rxn00549_c0), EC 3.1.3.11
   H2O + D-fructose-1,6-bisphosphate -> Phosphate + D-fructose-6-phosphate  (cytosol_0)
   Genes: fig|287.6643.peg.6058 or fig|287.6643.peg.6

3. D fructose 1 6 bisphosphate D glyceraldehyde 3 phosphate lyase glycerone phosphate forming (rxn00786_c0), EC 4.1.2.13
   D-fructose-1,6-bisphosphate <-> Glycerone-phosphate + Glyceraldehyde3-phosphate  (cytosol_0)
   Genes: fig|287.6643.peg.628